Tropane, piperidine and pyridine alkaloid biosynthesis in Escherichia coli 'BL21-Gold(DE3)pLysS AG'
Subsystem of Path2Models BMID000000141637, a genome-scale metabolic model of Escherichia coli 'BL21-Gold(DE3)pLysS AG'. It holds 3 reactions and 5 genes.
The model assigns no subsystems; reactions are grouped by the KEGG pathway of their KEGG reaction, so a group may be only a fragment of its pathway. Arrows are two-way because the pipeline did not curate directions.

- H(+) + L-lysinium(1+) <-> CO(2) + cadaverine in the intracellular. L-lysine carboxy-lyase (cadaverine-forming) (EC 4.1.1.18), encoded by ECBD_3433 or ECBD_3899.
- 2-oxoglutarate + L-phenylalanine <-> keto-phenylpyruvate + L-glutamate in the intracellular. L-Phenylalanine:2-oxoglutarate aminotransferase (EC 2.6.1.1, 2.6.1.24, 2.6.1.42, 2.6.1.5, 2.6.1.57, 2.6.1.58, 2.6.1.60, 2.6.1.7, 2.6.1.9), encoded by ECBD_3979 or ECBD_1638 or ECBD_2667.
- pyruvate + L-phenylalanine <-> keto-phenylpyruvate + L-alanine zwitterion in the intracellular. L-phenylalanine:pyruvate aminotransferase (EC 2.6.1.58), encoded by ECBD_1638 or ECBD_2667 or ECBD_3979.